Central Metabolism in an organism or community that the file does not name
Subsystem of lane122s000534_megahit (franciscozorrilla/soil_auxo), a genome-scale metabolic model of an organism or community that the file does not name. It holds 5 reactions and 4 genes.
The model file names no subsystems; reactions are grouped by the subsystem or pathway that their identifiers have in BiGG, VMH, KEGG or MetaCyc, so a group may be only a fragment of its pathway.

reaction | equation | compartment | EC | gene rule | PMID
G3PD: Glycerol-3-phosphate dehydrogenase (FAD) | FAD + Glycerol 3-phosphate <=> Dihydroxyacetone phosphate + FADH2 | cytosol | 1.1.5.3, 1.1.99.5 | k141_25_flag_1_multi_313_9178_len_392467_131 | -
IBTMr: Isobutyryl-CoA mutase | Butanoyl-CoA <=> Isobutyryl-CoA | cytosol | 5.4.99.13 | - | -
INS2D: Inositol 2-dehydrogenase | Myo-Inositol + NAD+ => 2-Inosose + H+ + NADH | cytosol | 1.1.1.18 | k141_23_flag_1_multi_310_0000_len_322474_181 or k141_25_flag_1_multi_313_9178_len_392467_310 | -
OCOAT1: 3-oxoacid CoA-transferase (Succinyl-CoA: acetoacetate) | Acetoacetate + Succinyl-CoA <=> Acetoacetyl-CoA + Succinate | cytosol | 2.8.3.5 | k141_14_flag_0_multi_273_9718_len_116165_110 | -
VACOAI: Vinylacetyl-CoA Delta-isomerase | Vinylacetyl-CoA <=> Crotonoyl-CoA | cytosol | 5.3.3.3 | - | -

Genes: k141_25_flag_1_multi_313_9178_len_392467_131, k141_23_flag_1_multi_310_0000_len_322474_181, k141_25_flag_1_multi_313_9178_len_392467_310, k141_14_flag_0_multi_273_9718_len_116165_110